Reactions with no subsystem in Faecalibacterium prausnitzii L2 6
Subsystem of AGORA2 Faecalibacterium prausnitzii L2 6, a genome-scale metabolic model of Faecalibacterium prausnitzii L2 6, version 2.01. It holds 8 reactions and 19 genes.

- ADP [cytosol] + 4 proton [extracellular space] + hydrogenphosphate [cytosol] → ATP [cytosol] + Water [cytosol] + 3 proton [cytosol]. ATP synthase (four protons for one ATP) (EC 3.6.3.14), encoded by (718252.3.peg.1909 and 718252.3.peg.2146 and 718252.3.peg.2147 and 718252.3.peg.2148 and 718252.3.peg.2149 and 718252.3.peg.2150 and 718252.3.peg.2151) or (718252.3.peg.2803 and 718252.3.peg.2804 and 718252.3.peg.2805 and 718252.3.peg.2806 and 718252.3.peg.2807 and 718252.3.peg.2808 and 718252.3.peg.2809 and 718252.3.peg.2810).
- 4 L-cysteine + O2 → 2 L-cystine + 2 Water in the extracellular space. Extracellular electron shuttle, cysteine to oxygen, F. prausnitzii specific, no gene assigned.
- 2 L-cysteine + Riboflavin ⇌ L-cystine + Reduced riboflavin in the extracellular space. Extracellular electron shuttle, riboflavin to cysteine, F. prausnitzii specific, no gene assigned.
- O2 + 2 Reduced riboflavin → 2 Water + 2 Riboflavin in the extracellular space. Aerobic reductase, extracellular (Riboflavin), encoded by 718252.3.2989_23.peg or 718252.3.2990_24.peg or 718252.3.557_21.peg or 718252.3.558_22.peg.
- 2 Reduced glutathione + Riboflavin ⇌ Oxidized glutathione + Reduced riboflavin in the extracellular space. Extracellular electron shuttle, riboflavin to glutathione, F. prausnitzii specific, no gene assigned.
- proton [cytosol] + Nicotinamide adenine dinucleotide - reduced [cytosol] + Riboflavin [extracellular space] → Nicotinamide adenine dinucleotide [cytosol] + Reduced riboflavin [extracellular space]. flavin reductase (NAD), extracellular, no gene assigned.
- 4 Reduced glutathione + O2 → 2 Oxidized glutathione + 2 Water in the extracellular space. Extracellular electron shuttle, glutathione to oxygen, F. prausnitzii specific, no gene assigned.
- 0.0078094 acyl carrier protein + 0.092476 Peptidoglycan polymer (n subunits) + 0.50006 L-alanine + 0.0078094 S-Adenosyl-L-methionine + 0.28827 L-arginine + 0.23468 L-asparagine + 0.23468 L-aspartate + 40.1701 ATP + 0.0078094 calcium(2+) + 0.0078094 Chloride + 0.0078094 Coenzyme A + 0.0078094 Co2+ + 0.12988 CTP + 0.0078094 Cu2+ + 0.08898 L-cysteine + 0.011747 dATP + 0.011747 dCTP + 0.011747 dGTP + DNA replication + 0.011747 dTTP + 0.0078094 Flavin adenine dinucleotide oxidized + 0.0078094 Fe2+ + 0.0078094 Fe3+ + 0.25601 L-glutamine + 0.25601 L-glutamate + 0.5958 Glycine + 0.001806 glycerol teichoic acid (n=45), linked, unsubstituted + 0.001806 glycerol teichoic acid (n=45), linked, D-ala substituted + 0.001806 glycerol teichoic acid (n=45), linked, glucose substituted + 0.2091 GTP + 34.7965 Water + 0.092623 L-histidine + 0.28255 L-isoleucine + 0.0078094 potassium + 0.43866 L-leucine + 0.33355 L-lysine + 0.14934 L-methionine + 0.0078094 magnesium + 0.0078094 Mn2+ + 0.0078094 Nicotinamide adenine dinucleotide + 0.0078094 Nicotinamide adenine dinucleotide phosphate + 0.18056 L-phenylalanine + 0.21543 L-proline + Protein biosynthesis + 0.0078094 Pyridoxal 5-phosphate + 0.0078094 Riboflavin + RNA transcription + 0.2097 L-serine + 0.0078094 sulfate + 0.001885 minor teichoic acid (acetylgalactosamine glucose phosphate, n=30) + 0.24665 L-threonine + 0.055157 L-tryptophan + 0.13425 L-tyrosine + 0.092476 Undecaprenyl diphosphate + 0.001806 UDP-D-glucuronate + 0.14027 UTP + 0.4116 L-valine + 0.0078094 Zinc → 0.092476 Peptidoglycan polymer (n-1 subunits) + 40 ADP + 0.0078094 apoprotein + Produced biomass + 40 proton + 39.9922 hydrogenphosphate + 0.6024 Diphosphate in the cytosol. biomass525, no gene assigned.